Thiamine metabolism - Lactococcus lactis subsp. lactis IO-1
KEGG pathway lls00730
Organism: Lactococcus lactis subsp. lactis IO-1 (Prokaryotes > Bacteria > Bacilli > Lactococcus)
Derived from the reference map by orthology, which does not show that the pathway is active here.
Class: Metabolism > Metabolism of cofactors and vitamins

## Thiamine salvage pathway, HMP/HET => TMP (module M00899, complete in this genome)
Step 1: 5-(2-Hydroxyethyl)-4-methylthiazole => 4-Methyl-5-(2-phosphooxyethyl)thiazole. ATP + 5-(2-Hydroxyethyl)-4-methylthiazole <=> ADP + 4-Methyl-5-(2-phosphooxyethyl)thiazole (R04448, EC 2.7.1.50). Catalysed by hydroxyethylthiazole kinase: thiM (lilo_1203).
Step 2: New starting compound: 4-Amino-5-hydroxymethyl-2-methylpyrimidine => 4-Amino-2-methyl-5-(phosphooxymethyl)pyrimidine. ATP + 4-Amino-5-hydroxymethyl-2-methylpyrimidine <=> ADP + 4-Amino-2-methyl-5-(phosphooxymethyl)pyrimidine (R03471, EC 2.7.1.49). Catalysed by hydroxymethylpyrimidine/phosphomethylpyrimidine kinase: thiD1 (lilo_1202).
Step 3: 4-Amino-2-methyl-5-(phosphooxymethyl)pyrimidine => 4-Amino-5-hydroxymethyl-2-methylpyrimidine diphosphate. ATP + 4-Amino-2-methyl-5-(phosphooxymethyl)pyrimidine <=> ADP + 4-Amino-5-hydroxymethyl-2-methylpyrimidine diphosphate (R04509, EC 2.7.4.7). Catalysed by hydroxymethylpyrimidine/phosphomethylpyrimidine kinase: thiD1.
Step 4: 4-Amino-5-hydroxymethyl-2-methylpyrimidine diphosphate + 4-Methyl-5-(2-phosphooxyethyl)thiazole => Thiamin monophosphate. 4-Amino-5-hydroxymethyl-2-methylpyrimidine diphosphate + 4-Methyl-5-(2-phosphooxyethyl)thiazole <=> Diphosphate + Thiamin monophosphate (R03223, EC 2.5.1.3). Catalysed by thiamine-phosphate pyrophosphorylase: thiE (lilo_1201).

## Further reactions
- Adenylyl-[sulfur-carrier protein] => Thiocarboxy-[sulfur-carrier protein]. [Enzyme]-S-sulfanylcysteine + Adenylyl-[sulfur-carrier protein] + Reduced acceptor <=> AMP + Thiocarboxy-[sulfur-carrier protein] + [Enzyme]-cysteine + Acceptor (R07461, EC 2.8.1.4). Catalysed by tRNA uracil 4-sulfurtransferase: thiI (lilo_0342).
- 4-Amino-5-hydroxymethyl-2-methylpyrimidine diphosphate + 2-(2-Carboxy-4-methylthiazol-5-yl)ethyl phosphate => Thiamin monophosphate. 4-Amino-5-hydroxymethyl-2-methylpyrimidine diphosphate + 2-(2-Carboxy-4-methylthiazol-5-yl)ethyl phosphate <=> Thiamin monophosphate + Diphosphate + CO2 (R10712, EC 2.5.1.3). Catalysed by thiamine-phosphate pyrophosphorylase: thiE.
- Thiamin monophosphate => Thiamine. Thiamin monophosphate + H2O <=> Thiamine + Orthophosphate (R02135, EC 3.1.3.100). Catalysed by ribosome biogenesis GTPase / thiamine phosphate phosphatase: yuaD (lilo_1932).
- Thiamine => Thiamin diphosphate. ATP + Thiamine <=> AMP + Thiamin diphosphate (R00619, EC 2.7.6.2). Catalysed by thiamine pyrophosphokinase: ysjC (lilo_1828).
- Thiamin diphosphate => Thiamin monophosphate. Thiamin diphosphate + H2O <=> Thiamin monophosphate + Orthophosphate (R00615, EC 3.6.1.-). Catalysed by ribosome biogenesis GTPase / thiamine phosphate phosphatase: yuaD.
- Thiamin diphosphate => Thiamin triphosphate. Thiamin diphosphate + ADP <=> Thiamin triphosphate + AMP (R11319, EC 2.7.4.3). Catalysed by adenylate kinase: adk (lilo_2059).
- Thiamine => 4-Amino-5-hydroxymethyl-2-methylpyrimidine + 5-(2-Hydroxyethyl)-4-methylthiazole. Thiamine + H2O <=> 4-Amino-5-hydroxymethyl-2-methylpyrimidine + 5-(2-Hydroxyethyl)-4-methylthiazole + H+ (R02133, EC 3.5.99.2). Catalysed by thiaminase (transcriptional activator TenA): tenA (lilo_1761).
- 4-Amino-5-aminomethyl-2-methylpyrimidine => 4-Amino-5-hydroxymethyl-2-methylpyrimidine. 4-Amino-5-aminomethyl-2-methylpyrimidine + H2O <=> 4-Amino-5-hydroxymethyl-2-methylpyrimidine + Ammonia (R09993, EC 3.5.99.2). Catalysed by thiaminase (transcriptional activator TenA): tenA.
- D-Glyceraldehyde 3-phosphate + Pyruvate => 1-Deoxy-D-xylulose 5-phosphate. Pyruvate + D-Glyceraldehyde 3-phosphate <=> 1-Deoxy-D-xylulose 5-phosphate + CO2 (R05636, EC 2.2.1.7). Catalysed by 1-deoxy-D-xylulose-5-phosphate synthase: dxsB (lilo_1652), dxsA (lilo_1399).
- [Enzyme]-cysteine + L-Cysteine => [Enzyme]-S-sulfanylcysteine. [Enzyme]-cysteine + L-Cysteine <=> [Enzyme]-S-sulfanylcysteine + L-Alanine (R07460, EC 2.8.1.7). Catalysed by cysteine desulfurase: nifZ (lilo_0426), nifS (lilo_1863).

## Modules complete in this genome
- Thiamine salvage pathway, HMP/HET => TMP (M00899)
